Transport in an organism or community that the file does not name
Subsystem of SRR9275057.asm1 (Gibbons-Lab/2021_microbiome_course_data), a genome-scale metabolic model of an organism or community that the file does not name. It holds 144 reactions and 90 genes.
The model file names no subsystems; reactions are grouped by the subsystem or pathway that their identifiers have in BiGG, VMH, KEGG or MetaCyc, so a group may be only a fragment of its pathway.

reaction | equation | compartment | EC | gene rule | PMID
2 Phosphoglycolate transport inout via proton symport | 2-Phosphoglycolate [extracellular space] + H+ [extracellular space] ⇌ 2-Phosphoglycolate [cytosol] + H+ [cytosol] | several | - | - | -
3  AMP transport inout via proton symport | 3 AMP [extracellular space] + H+ [extracellular space] → 3 AMP [cytosol] + H+ [cytosol] | several | - | - | -
3  CMP transport in via proton symport | 3 CMP [extracellular space] + H+ [extracellular space] → 3 CMP [cytosol] + H+ [cytosol] | several | - | - | -
3 methylbutanoic acid transport H symport | 3 methylbutanoic acid [cytosol] + H+ [cytosol] ⇌ 3 methylbutanoic acid [extracellular space] + H+ [extracellular space] | several | - | - | -
3  UMP transport in via proton symport | 3 UMP [extracellular space] + H+ [extracellular space] → 3 UMP [cytosol] + H+ [cytosol] | several | - | - | -
MNXR68734 | 4-Hydroxy-benzyl alcohol [extracellular space] ⇌ 4-Hydroxy-benzyl alcohol [cytosol] | several | - | - | -
Trans-4-Hydroxy-L-proline transport (transport mechanism unknown - evidence from biolog data) | Trans 4 Hydroxy L proline [extracellular space] ⇌ Trans 4 Hydroxy L proline [cytosol] | several | - | - | -
5-Dehydro-D-gluconate transport (transport mechanism unknown - evidence from biolog data) | 5-Dehydro-D-gluconate [extracellular space] ⇌ 5-Dehydro-D-gluconate [cytosol] | several | - | - | -
L-alanine transport via ABC system | L-Alanine [extracellular space] + ATP [cytosol] + H2O [cytosol] → ADP [cytosol] + L-Alanine [cytosol] + H+ [cytosol] + Phosphate [cytosol] | several | - | k141_150_18 or k141_151_8 or k141_90_79 or k141_90_81 | -
L-arabinose transport via proton symport | L-Arabinose [extracellular space] + H+ [extracellular space] → L-Arabinose [cytosol] + H+ [cytosol] | several | - | k141_137_2 or k141_159_61 | -
L asparagine reversible transport via proton symport | L-Asparagine [extracellular space] + H+ [extracellular space] → L-Asparagine [cytosol] + H+ [cytosol] | several | - | k141_35_91 | -
Arsenate transporter | Arsenate [cytosol] → Arsenate [extracellular space] | several | - | - | -
L-aspartate transport via ABC system | L-Aspartate [extracellular space] + ATP [cytosol] + H2O [cytosol] → ADP [cytosol] + L-Aspartate [cytosol] + H+ [cytosol] + Phosphate [cytosol] | several | 3.6.3.21 | k141_150_18 or k141_151_8 or k141_90_81 or k141_99_31 | -
L aspartate reversible transport via proton symport | L-Aspartate [extracellular space] + H+ [extracellular space] → L-Aspartate [cytosol] + H+ [cytosol] | several | - | k141_35_91 | -
Biotin ABC transporter | ATP [cytosol] + Biotin [extracellular space] + H2O [cytosol] → ADP [cytosol] + Biotin [cytosol] + H+ [cytosol] + Phosphate [cytosol] | several | - | k141_114_40 and k141_35_47 | -
Calcium efflux  via ABC system | ATP [cytosol] + Calcium [cytosol] + H2O [cytosol] → ADP [cytosol] + Calcium [extracellular space] + H+ [cytosol] + Phosphate [cytosol] | several | 3.6.3.8 | k141_111_53 | -
Cytochrome c peroxidase | 2 Ferrocytochrome c C42H53FeN8O6S2 [cytosol] + Hydrogen peroxide [periplasm] → 2 Ferricytochrome c C42H52FeN8O6S2 [cytosol] + 2 H2O [periplasm] | several | - | - | -
Cadmium transport out via ABC system | ATP [cytosol] + Cadmium [cytosol] + H2O [cytosol] → ADP [cytosol] + Cadmium [extracellular space] + H+ [cytosol] + Phosphate [cytosol] | several | 3.6.3.3, 3.6.3.46 | k141_114_13 or k141_131_8 | -
Oligo-cellulose (6) transport via ABC system | ATP [cytosol] + Cellulose (n=6 repeating units) [extracellular space] + H2O [cytosol] → ADP [cytosol] + Cellulose (n=6 repeating units) [cytosol] + H+ [cytosol] + Phosphate [cytosol] | several | - | - | -
Choline sulfate transport in via ABC system | ATP [cytosol] + Choline sulfate [extracellular space] + H2O [cytosol] → ADP [cytosol] + Choline sulfate [cytosol] + H+ [cytosol] + Phosphate [cytosol] | several | - | k141_21_27 | -
L-carnitine transport via ABC system | ATP [cytosol] + L-Carnitine [extracellular space] + H2O [cytosol] → ADP [cytosol] + L-Carnitine [cytosol] + H+ [cytosol] + Phosphate [cytosol] | several | - | k141_21_27 | -
Chromate transport out via proton antiport | Chromate [cytosol] + H+ [extracellular space] → Chromate [extracellular space] + H+ [cytosol] | several | - | k141_33_31 | -
L-cysteine transport via ABC system | ATP [cytosol] + L-Cysteine [extracellular space] + H2O [cytosol] → ADP [cytosol] + L-Cysteine [cytosol] + H+ [cytosol] + Phosphate [cytosol] | several | 3.6.3.21 | k141_150_18 or k141_151_8 or k141_90_81 or k141_99_31 | -
Major Facilitator(MFS) TCDB:2.A.1.14.6 | Chloride [extracellular space] ⇌ Chloride [cytosol] | several | - | k141_33_5 | -
D-alanine transport via proton symport | D-Alanine [extracellular space] + H+ [extracellular space] → D-Alanine [cytosol] + H+ [cytosol] | several | - | k141_151_62 | -
Dodecanoate transport via proton symport | Dodecanoate (n-C12:0) [periplasm] + H+ [periplasm] → Dodecanoate (n-C12:0) [cytosol] + H+ [cytosol] | several | - | - | -
5-Deoxy-D-ribose transport by diffusion | 5'-deoxyribose [cytosol] → 5'-deoxyribose [extracellular space] | several | - | - | -
D-serine transport via proton symport | H+ [extracellular space] + D-Serine [extracellular space] → H+ [cytosol] + D-Serine [cytosol] | several | - | k141_151_62 | -
1-deoxy-d-xyluose transport | 1-deoxy-D-xylulose [extracellular space] ⇌ 1-deoxy-D-xylulose [periplasm] | several | - | - | -
Iron (II) transport via ABC system | ATP [cytosol] + Fe2+ [extracellular space] + H2O [cytosol] → ADP [cytosol] + Fe2+ [cytosol] + H+ [cytosol] + Phosphate [cytosol] | several | - | k141_152_65 or k141_35_117 | -
Iron (III) transport via ABC system | ATP [cytosol] + Iron (Fe3+) [extracellular space] + H2O [cytosol] → ADP [cytosol] + Iron (Fe3+) [cytosol] + H+ [cytosol] + Phosphate [cytosol] | several | 3.6.3.30 | k141_106_74 or k141_124_11 or k141_151_29 or k141_151_30 or k141_152_65 or k141_70_134 or (k141_106_74 and k141_151_30) or (k141_151_30 and k141_152_65) | -
Iron  III  dicitrate transport via ABC system | ATP [cytosol] + 2 Citrate [extracellular space] + Iron (Fe3+) [extracellular space] + H2O [cytosol] → ADP [cytosol] + 2 Citrate [cytosol] + Iron (Fe3+) [cytosol] + H+ [cytosol] + Phosphate [cytosol] | several | - | k141_151_29 or k141_35_167 or k141_35_27 or k141_35_8 or (k141_128_73 and k141_152_64) or (k141_151_29 and k141_152_64) or (k141_152_64 and k141_35_167) | -
D-fructose transport in via proton symport (periplasm) | D-Fructose [periplasm] + H+ [periplasm] → D-Fructose [cytosol] + H+ [cytosol] | several | - | k141_162_57 | -
Galactarate transport in via proton symport | D Galactarate [extracellular space] + H+ [extracellular space] → D Galactarate [cytosol] + H+ [cytosol] | several | - | k141_155_1 | -
Galactomannan transport via ABC system | ATP [cytosol] + Galactomannan(n=4 repeat units mannose, alpha-1,4 man) [extracellular space] + H2O [cytosol] → ADP [cytosol] + Galactomannan(n=4 repeat units mannose, alpha-1,4 man) [cytosol] + H+ [cytosol] + Phosphate [cytosol] | several | - | k141_90_81 | -
Galactomannan transport via ABC system | ATP [cytosol] + Galactomannan(n=6 repeat units mannose, alpha-1,4 man) [extracellular space] + H2O [cytosol] → ADP [cytosol] + Galactomannan(n=6 repeat units mannose, alpha-1,4 man) [cytosol] + H+ [cytosol] + Phosphate [cytosol] | several | - | k141_90_81 | -
Galactitol transport via PEP:Pyr PTS | Galactitol [extracellular space] + Phosphoenolpyruvate [cytosol] → Galactitol 1-phosphate [cytosol] + Pyruvate [cytosol] | several | - | k141_155_3 | -
D-galacturonate transport via proton symport, reversible | D-Galacturonate [extracellular space] + H+ [extracellular space] → D-Galacturonate [cytosol] + H+ [cytosol] | several | - | k141_155_1 | -
D galactose transport in via proton symport | D-Galactose [extracellular space] + H+ [extracellular space] → D-Galactose [cytosol] + H+ [cytosol] | several | - | k141_159_61 or k141_94_4 | -
Glucomannan transport via ABC system | ATP [cytosol] + Glucomannan (n=4 repeat units, glc beta-1,4 man) [extracellular space] + H2O [cytosol] → ADP [cytosol] + Glucomannan (n=4 repeat units, glc beta-1,4 man) [cytosol] + H+ [cytosol] + Phosphate [cytosol] | several | - | k141_90_81 | -
Glucomannan transport via ABC system | ATP [cytosol] + Glucomannan (n=6 repeat units, glc beta-1,4 man) [extracellular space] + H2O [cytosol] → ADP [cytosol] + Glucomannan (n=6 repeat units, glc beta-1,4 man) [cytosol] + H+ [cytosol] + Phosphate [cytosol] | several | - | k141_90_81 | -
D-glucuronate transport via proton symport, reversible | D-Glucuronate [extracellular space] + H+ [extracellular space] → D-Glucuronate [cytosol] + H+ [cytosol] | several | - | k141_155_1 | -
L-glutamine transport via ABC system | ATP [cytosol] + L-Glutamine [extracellular space] + H2O [cytosol] → ADP [cytosol] + L-Glutamine [cytosol] + H+ [cytosol] + Phosphate [cytosol] | several | 3.6.3.21 | k141_150_18 or k141_151_8 or k141_44_46 or k141_90_81 or k141_99_31 | -
Glucan transport via ATP transporter | ATP [cytosol] + Beta-1,3/1,4-glucan (Barley, n=6, Glc beta1->3,4 Glc) [extracellular space] + H2O [cytosol] → ADP [cytosol] + Beta-1,3/1,4-glucan (Barley, n=6, Glc beta1->3,4 Glc) [cytosol] + H+ [cytosol] + Phosphate [cytosol] | several | - | - | -
Glucan transport via ATP transporter | ATP [cytosol] + Beta-1,3/1,4-glucan (Barley, n=4, Glc beta1->3,4 Glc) [extracellular space] + H2O [cytosol] → ADP [cytosol] + Beta-1,3/1,4-glucan (Barley, n=4, Glc beta1->3,4 Glc) [cytosol] + H+ [cytosol] + Phosphate [cytosol] | several | - | - | -
L-glutamate transport via ABC system | ATP [cytosol] + L-Glutamate [extracellular space] + H2O [cytosol] → ADP [cytosol] + L-Glutamate [cytosol] + H+ [cytosol] + Phosphate [cytosol] | several | 3.6.3.21 | k141_150_18 or k141_151_8 or k141_44_46 or k141_90_81 or k141_99_31 | -
Glycine betaine transport via ABC system | ATP [cytosol] + Glycine betaine [extracellular space] + H2O [cytosol] → ADP [cytosol] + Glycine betaine [cytosol] + H+ [cytosol] + Phosphate [cytosol] | several | - | k141_21_27 or (k141_21_26 and k141_21_27) or (k141_160_70 and k141_21_26 and k141_21_27) or (k141_21_25 and k141_21_26 and k141_21_27) | -
Glycine betaine transport via proton symport, reversible | Glycine betaine [extracellular space] + H+ [extracellular space] → Glycine betaine [cytosol] + H+ [cytosol] | several | - | k141_150_30 | -
Glycine transport via ABC system | ATP [cytosol] + Glycine [periplasm] + H2O [cytosol] → ADP [cytosol] + Glycine [cytosol] + H+ [cytosol] + Phosphate [cytosol] | several | - | k141_90_81 | -
Glutathione transport | ATP [cytosol] + Reduced glutathione [extracellular space] + H2O [cytosol] → ADP [cytosol] + Reduced glutathione [cytosol] + H+ [cytosol] + Phosphate [cytosol] | several | - | k141_99_31 | -
H2s transport (diffusion) | Hydrogen sulfide [cytosol] ⇌ Hydrogen sulfide [extracellular space] | several | - | none (spontaneous) | -
Hexadecanoate transport via proton symport | H+ [periplasm] + Hexadecanoate (n-C16:0) [periplasm] → H+ [cytosol] + Hexadecanoate (n-C16:0) [cytosol] | several | - | - | -
Heme transport via ABC system | ATP [cytosol] + H2O [cytosol] + Protoheme [extracellular space] → ADP [cytosol] + H+ [cytosol] + Protoheme [cytosol] + Phosphate [cytosol] | several | 3.6.3.41 | k141_75_2 | -
Hexanesulfonate transport via ABC system | ATP [cytosol] + H2O [cytosol] + Hexanesulfonate [extracellular space] → ADP [cytosol] + H+ [cytosol] + Hexanesulfonate [cytosol] + Phosphate [cytosol] | several | - | k141_35_47 | -
L-histidine transport via ABC system | ATP [cytosol] + H2O [cytosol] + L-Histidine [extracellular space] → ADP [cytosol] + H+ [cytosol] + L-Histidine [cytosol] + Phosphate [cytosol] | several | 3.6.3.21 | k141_150_18 or k141_151_8 or k141_90_81 | -
Hydroxymethl pyrimidine phosphate ABC transport | 4-Amino-5-hydroxymethyl-2-methylpyrimidine [extracellular space] + ATP [cytosol] + H2O [cytosol] → 4-Amino-5-hydroxymethyl-2-methylpyrimidine [cytosol] + ADP [cytosol] + H+ [cytosol] + Phosphate [cytosol] | several | - | k141_33_34 or k141_35_167 | -
Na+/succinate symporter | Sodium [extracellular space] + Succinate [extracellular space] → Sodium [cytosol] + Succinate [cytosol] | several | - | k141_101_30 | -
Indoleacetaldehyde transport  extracellular | Indole 3 acetaldehyde [cytosol] ⇌ Indole 3 acetaldehyde [extracellular space] | several | - | - | -
L-isoleucine transport via ABC system | ATP [cytosol] + H2O [cytosol] + L-Isoleucine [extracellular space] → ADP [cytosol] + H+ [cytosol] + L-Isoleucine [cytosol] + Phosphate [cytosol] | several | - | k141_150_18 or k141_151_8 or k141_90_79 or k141_90_81 | -
Myo-Inositol transport (transport mechanism unknown - evidence from biolog data) | Myo-Inositol [extracellular space] ⇌ Myo-Inositol [cytosol] | several | - | - | -
Inositol transport in via proton symport | H+ [extracellular space] + Myo-Inositol [extracellular space] → H+ [cytosol] + Myo-Inositol [cytosol] | several | - | k141_159_61 or k141_162_57 | -
Cysteate transport via ABC system | L-Cysteate [extracellular space] + ATP [cytosol] + H2O [cytosol] → L-Cysteate [cytosol] + ADP [cytosol] + H+ [cytosol] + Phosphate [cytosol] | several | - | k141_35_47 | -
L-leucine transport via ABC system | ATP [cytosol] + H2O [cytosol] + L-Leucine [extracellular space] → ADP [cytosol] + H+ [cytosol] + L-Leucine [cytosol] + Phosphate [cytosol] | several | - | k141_150_18 or k141_151_8 or k141_90_79 or k141_90_81 | -
L leucine reversible transport via proton symport | H+ [extracellular space] + L-Leucine [extracellular space] → H+ [cytosol] + L-Leucine [cytosol] | several | - | k141_155_56 | -
Laminoribiose transport via ABC-transporter | ATP [cytosol] + H2O [cytosol] + Laminaribiose [extracellular space] → ADP [cytosol] + H+ [cytosol] + Laminaribiose [cytosol] + Phosphate [cytosol] | several | - | - | -
MALTHPabc | ATP [cytosol] + H2O [cytosol] + Maltoheptaose [extracellular space] → ADP [cytosol] + H+ [cytosol] + Maltoheptaose [cytosol] + Phosphate [cytosol] | several | - | - | -
D-Malate transport (transport mechanism unknown - evidence from biolog data) | D-Malate [extracellular space] ⇌ D-Malate [cytosol] | several | - | - | -
L malate reversible transport via proton symport | H+ [extracellular space] + L-Malate [extracellular space] → H+ [cytosol] + L-Malate [cytosol] | several | - | k141_35_91 | -
Namalate symporter | L-Malate [extracellular space] + Sodium [extracellular space] → L-Malate [cytosol] + Sodium [cytosol] | several | - | k141_101_30 | -
Mannotetraose transport via ABC transporter | ATP [cytosol] + H2O [cytosol] + Mannotetraose [extracellular space] → ADP [cytosol] + H+ [cytosol] + Mannotetraose [cytosol] + Phosphate [cytosol] | several | - | - | -
L methionine R oxide transport via ABC system | ATP [cytosol] + H2O [cytosol] + L methionine R oxide [extracellular space] → ADP [cytosol] + H+ [cytosol] + L methionine R oxide [cytosol] + Phosphate [cytosol] | several | - | k141_111_122 or k141_21_27 | -
L methionine S oxide transport via ABC system | ATP [cytosol] + H2O [cytosol] + L Methionine S oxide [extracellular space] → ADP [cytosol] + H+ [cytosol] + L Methionine S oxide [cytosol] + Phosphate [cytosol] | several | - | k141_111_122 or k141_21_27 | -
L-methionine transport via ABC system | ATP [cytosol] + H2O [cytosol] + L-Methionine [extracellular space] → ADP [cytosol] + H+ [cytosol] + L-Methionine [cytosol] + Phosphate [cytosol] | several | - | k141_111_122 or k141_121_33 or k141_150_18 or k141_151_8 or k141_21_27 or k141_90_81 | -
Na+/fumarate symporter | Fumarate [extracellular space] + Sodium [extracellular space] → Fumarate [cytosol] + Sodium [cytosol] | several | - | k141_101_30 | -
Methanesulfonate transport via ABC system | ATP [cytosol] + H2O [cytosol] + Methanesulfonate [extracellular space] → ADP [cytosol] + H+ [cytosol] + Methanesulfonate [cytosol] + Phosphate [cytosol] | several | - | k141_35_47 | -
NADH: quinone oxidoreductas, NQR-type | 4 H+ [cytosol] + Sodium [cytosol] + Nicotinamide adenine dinucleotide - reduced [cytosol] + Ubiquinone-8 [cytosol] → 3 H+ [periplasm] + Sodium [periplasm] + Nicotinamide adenine dinucleotide [cytosol] + Ubiquinol-8 [cytosol] | several | - | k141_21_61 and k141_21_62 and k141_21_63 and k141_21_65 | -
Potassium/sodium symport system (periplasm) | Potassium [periplasm] + Sodium [periplasm] → Potassium [cytosol] + Sodium [cytosol] | several | - | k141_101_12 | -
Potassium transport via uniport (facilitated diffusion) | Potassium [extracellular space] ⇌ Potassium [cytosol] | several | - | k141_161_44 | -
NAKtr | Potassium [cytosol] + Sodium [extracellular space] → Potassium [extracellular space] + Sodium [cytosol] | several | - | k141_151_126 | -
Potassium ABC transporter | ATP [cytosol] + H2O [cytosol] + Potassium [extracellular space] → ADP [cytosol] + H+ [cytosol] + Potassium [cytosol] + Phosphate [cytosol] | several | 3.6.3.10, 3.6.3.12 | k141_21_31 or k141_21_32 or k141_90_56 or (k141_21_31 and k141_21_32) or (k141_21_31 and k141_21_32 and k141_21_33) | -
Sodium proton antiporter (H:NA is 2) | 2 H+ [extracellular space] + Sodium [cytosol] → 2 H+ [cytosol] + Sodium [extracellular space] | several | - | k141_64_13 or k141_99_20 or (k141_64_12 and k141_64_13) or (k141_96_23 and k141_99_20) | -
Ammonia ireversible transport (periplasm) | H+ [periplasm] + Ammonium [periplasm] → H+ [cytosol] + Ammonium [cytosol] | several | - | k141_50_10 | -
Octadecanoate transport via proton symport | H+ [periplasm] + Octadecanoate (n-C18:0) [periplasm] → H+ [cytosol] + Octadecanoate (n-C18:0) [cytosol] | several | - | - | -
OXAt_1 | Oxalate [extracellular space] ⇌ Oxalate [cytosol] | several | - | - | -
PIMEtr | Pimelate [extracellular space] → Pimelate [cytosol] | several | - | - | -
Phosphate transport via ABC system | ATP [cytosol] + H2O [cytosol] + Phosphate [extracellular space] → ADP [cytosol] + H+ [cytosol] + 2 Phosphate [cytosol] | several | 3.6.3.27 | k141_35_6 or k141_87_56 or k141_87_57 or k141_87_58 or (k141_87_56 and k141_87_58) or (k141_87_57 and k141_87_58) or (k141_87_55 and k141_87_56 and k141_87_58) or (k141_87_56 and k141_87_57 and k141_87_58) or (k141_87_55 and k141_87_56 and k141_87_57 and k141_87_58) | -
Phosphate transport in/out via three Na+ symporter | 3 Sodium [extracellular space] + Phosphate [extracellular space] → 3 Sodium [cytosol] + Phosphate [cytosol] | several | - | k141_55_34 | -
Inorganic diphosphatase (sodium translocation) | H2O [cytosol] + Sodium [cytosol] + Diphosphate [cytosol] → H+ [cytosol] + Sodium [extracellular space] + 2 Phosphate [cytosol] | several | - | k141_79_10 | -
Diphosphate transport in via ABC system | ATP [cytosol] + H2O [cytosol] + Diphosphate [extracellular space] → ADP [cytosol] + H+ [cytosol] + Phosphate [cytosol] + Diphosphate [cytosol] | several | - | k141_87_55 and k141_87_56 and k141_87_58 | -
Diphosphate transporter, | H+ [extracellular space] + Diphosphate [extracellular space] → H+ [cytosol] + Diphosphate [cytosol] | several | - | k141_35_6 | -
L-proline transport via ABC system | ATP [cytosol] + H2O [cytosol] + L-Proline [extracellular space] → ADP [cytosol] + H+ [cytosol] + Phosphate [cytosol] + L-Proline [cytosol] | several | - | k141_150_18 or k141_151_8 or k141_21_27 or k141_70_134 or k141_90_81 or (k141_21_26 and k141_21_27) or (k141_21_25 and k141_21_26 and k141_21_27) | -
Putrescine transport via ABC system | ATP [cytosol] + H2O [cytosol] + Putrescine [extracellular space] → ADP [cytosol] + H+ [cytosol] + Phosphate [cytosol] + Putrescine [cytosol] | several | 3.6.3.31 | k141_124_11 or (k141_124_11 and k141_124_12 and k141_124_13) or (k141_124_11 and k141_124_13 and k141_124_14) or (k141_124_11 and k141_124_12 and k141_124_13 and k141_124_14) | -
Raffinose transport in via proton symport | H+ [extracellular space] + Raffinose [extracellular space] → H+ [cytosol] + Raffinose [cytosol] | several | - | - | -
Riboflavin transport in via proton symport | H+ [extracellular space] + Riboflavin C17H20N4O6 [extracellular space] → H+ [cytosol] + Riboflavin C17H20N4O6 [cytosol] | several | - | k141_114_40 and k141_35_47 | -
SALCt | Salicylate [extracellular space] ⇌ Salicylate [cytosol] | several | - | - | -
Siderophore Mediated Iron Acquisition: Staphyloferrin A transport via ABC | ATP [cytosol] + H2O [cytosol] + Iron bound extracellular staphyloferrin B [extracellular space] → ADP [cytosol] + Fe2+ [cytosol] + H+ [cytosol] + Phosphate [cytosol] + Staphyloferrin B [cytosol] | several | - | k141_152_65 | -
STFRNBt | Staphyloferrin B [cytosol] → Staphyloferrin B [extracellular space] | several | - | - | -
Siderophore Mediated Iron Acquisition: Staphyloferrin B transport via ABC | ATP [cytosol] + H2O [cytosol] + Iron bound extracellular staphyloferrin A [extracellular space] → ADP [cytosol] + Fe2+ [cytosol] + H+ [cytosol] + Phosphate [cytosol] + Staphyloferrin A [cytosol] | several | - | k141_152_65 | -
Siderophore Mediated Iron Acquisition: Staphyloferrin A export | ATP [cytosol] + H2O [cytosol] + Staphyloferrin A [cytosol] → ADP [cytosol] + H+ [cytosol] + Phosphate [cytosol] + Staphyloferrin A [extracellular space] | several | - | k141_152_65 | -
Sulfate transport in via proton symport | H+ [extracellular space] + Sulfate [extracellular space] → H+ [cytosol] + Sulfate [cytosol] | several | - | k141_36_21 | -
Spermidine transport via ABC system | ATP [cytosol] + H2O [cytosol] + Spermidine [extracellular space] → ADP [cytosol] + H+ [cytosol] + Phosphate [cytosol] + Spermidine [cytosol] | several | 3.6.3.31 | k141_124_11 or k141_124_13 or (k141_124_11 and k141_124_12 and k141_124_13) or (k141_124_11 and k141_124_13 and k141_124_14) | -
Sucrose ABC transporter (periplasm) | ATP [cytosol] + H2O [cytosol] + Sucrose [periplasm] → ADP [cytosol] + H+ [cytosol] + Phosphate [cytosol] + Sucrose [cytosol] | several | - | k141_21_27 | -
Sulfate transport via ABC system | ATP [cytosol] + H2O [cytosol] + Sulfate [extracellular space] → ADP [cytosol] + H+ [cytosol] + Phosphate [cytosol] + Sulfate [cytosol] | several | 3.6.3.25 | k141_36_21 or k141_60_7 or k141_90_81 | -
Sulfur diffusion | Sulfur [extracellular space] ⇌ Sulfur [cytosol] | several | - | none (spontaneous) | -
D-tartrate transport (transport mechanism unknown - evidence from biolog data) | D-tartrate [extracellular space] ⇌ D-tartrate [cytosol] | several | - | - | -
Taurine transport via ABC system | ATP [cytosol] + H2O [cytosol] + Taurine [extracellular space] → ADP [cytosol] + H+ [cytosol] + Phosphate [cytosol] + Taurine [cytosol] | several | 3.6.3.36 | k141_35_47 | -
Thiamine transport via ABC system | ATP [cytosol] + H2O [cytosol] + Thiamin [extracellular space] → ADP [cytosol] + H+ [cytosol] + Phosphate [cytosol] + Thiamin [cytosol] | several | - | k141_33_34 or k141_35_167 | -
Thiosulfate transport via ABC system | ATP [cytosol] + H2O [cytosol] + Thiosulfate [extracellular space] → ADP [cytosol] + H+ [cytosol] + Phosphate [cytosol] + Thiosulfate [cytosol] | several | 3.6.3.25 | k141_60_7 | -
Tetradecanoate transport via proton symport | H+ [periplasm] + Tetradecanoate (n-C14:0) [periplasm] → H+ [cytosol] + Tetradecanoate (n-C14:0) [cytosol] | several | - | - | -
Urate permease | H+ [extracellular space] + Urate [extracellular space] → H+ [cytosol] + Urate [cytosol] | several | - | k141_114_60 | -
Uracil transport in via proton symport | H+ [extracellular space] + Uracil [extracellular space] → H+ [cytosol] + Uracil [cytosol] | several | - | k141_114_60 | -
L-valine transport via ABC system | ATP [cytosol] + H2O [cytosol] + L-Valine [extracellular space] → ADP [cytosol] + H+ [cytosol] + Phosphate [cytosol] + L-Valine [cytosol] | several | - | k141_150_18 or k141_151_8 or k141_90_79 or k141_90_81 | -
L valine reversible transport via proton symport | H+ [extracellular space] + L-Valine [extracellular space] → H+ [cytosol] + L-Valine [cytosol] | several | - | k141_155_56 | -
Xanthine transport in via proton symport | H+ [extracellular space] + Xanthine [extracellular space] → H+ [cytosol] + Xanthine [cytosol] | several | - | k141_114_60 | -
Xylotriose ABC transport | ATP [cytosol] + H2O [cytosol] + Xylotriose [extracellular space] → ADP [cytosol] + H+ [cytosol] + Phosphate [cytosol] + Xylotriose [cytosol] | several | - | - | -
Oligo-xylan ABC transport | ATP [cytosol] + H2O [cytosol] + Xylan (4 backbone units, 1 glcur side chain) [extracellular space] → ADP [cytosol] + H+ [cytosol] + Phosphate [cytosol] + Xylan (4 backbone units, 1 glcur side chain) [cytosol] | several | - | - | -
Xylobiose ABC transport | ATP [cytosol] + H2O [cytosol] + Xylobiose [extracellular space] → ADP [cytosol] + H+ [cytosol] + Phosphate [cytosol] + Xylobiose [cytosol] | several | - | - | -
D-xylose transport via ABC system | ATP [cytosol] + H2O [cytosol] + D-Xylose [extracellular space] → ADP [cytosol] + H+ [cytosol] + Phosphate [cytosol] + D-Xylose [cytosol] | several | - | k141_106_60 | -
D-xylose transport in via proton symport | H+ [extracellular space] + D-Xylose [extracellular space] → H+ [cytosol] + D-Xylose [cytosol] | several | - | k141_159_61 or k141_162_57 | -
Zinc transport via ABC system | ATP [cytosol] + H2O [cytosol] + Zinc [extracellular space] → ADP [cytosol] + H+ [cytosol] + Phosphate [cytosol] + Zinc [cytosol] | several | 3.6.3.5 | k141_114_13 or k141_135_14 or k141_70_134 or (k141_106_74 and k141_155_87) or (k141_155_87 and k141_70_134) or (k141_70_133 and k141_70_134) | -
Facilitated diffusion | Folate [extracellular space] → Folate [cytosol] | several | - | k141_114_40 and k141_35_47 | -
Acetoin transport via ABC system | R Acetoin [extracellular space] + ATP [cytosol] + H2O [cytosol] → R Acetoin [cytosol] + ADP [cytosol] + H+ [cytosol] + Phosphate [cytosol] | several | - | k141_132_83 or (k141_128_73 and k141_44_46) | -
Acetoin efflux  via ABC system | R Acetoin [cytosol] + ATP [cytosol] + H2O [cytosol] → R Acetoin [extracellular space] + ADP [cytosol] + H+ [cytosol] + Phosphate [cytosol] | several | - | k141_128_73 and k141_44_46 | -
Choline transport via ABC system | ATP [cytosol] + Choline [extracellular space] + H2O [cytosol] → ADP [cytosol] + Choline [cytosol] + H+ [cytosol] + Phosphate [cytosol] | several | - | k141_21_27 or (k141_160_70 and k141_21_26 and k141_21_27) | -
T00114b | ATP [cytosol] + Choline [cytosol] + H2O [cytosol] → ADP [cytosol] + Choline [extracellular space] + H+ [cytosol] + Phosphate [cytosol] | several | - | k141_21_27 | -
Cobalt (Co+2) transport via diffusion (extracellular to cytoplasm) | Co2+ [cytosol] ⇌ Co2+ [extracellular space] | several | - | k141_35_1 or k141_53_25 or k141_70_118 | -
Cobalt transport via ABC system | ATP [cytosol] + Co2+ [extracellular space] + H2O [cytosol] → ADP [cytosol] + Co2+ [cytosol] + H+ [cytosol] + Phosphate [cytosol] | several | - | k141_135_14 or k141_162_1 or k141_35_47 or k141_75_2 or (k141_114_40 and k141_75_2) | -
Copper transport via ABC system | ATP [cytosol] + Copper [extracellular space] + H2O [cytosol] → ADP [cytosol] + Copper [cytosol] + H+ [cytosol] + Phosphate [cytosol] | several | 3.6.3.4 | k141_131_8 | -
Copper export via ATPase | ATP [cytosol] + Copper [cytosol] + H2O [cytosol] → ADP [cytosol] + Copper [extracellular space] + H+ [cytosol] + Phosphate [cytosol] | several | 3.6.3.4 | k141_131_8 | -
LACLt2 | L-Lactate [extracellular space] ⇌ L-Lactate [cytosol] | several | - | k141_35_11 | -
Malate HNa lactate antiporter | 2 H+ [extracellular space] + L-Lactate [cytosol] + L-Malate [extracellular space] + Sodium [cytosol] → 2 H+ [cytosol] + L-Lactate [extracellular space] + L-Malate [cytosol] + Sodium [extracellular space] | several | - | k141_96_23 | -
D-methionine transport via ABC system | ATP [cytosol] + H2O [cytosol] + D-Methionine [extracellular space] → ADP [cytosol] + H+ [cytosol] + D-Methionine [cytosol] + Phosphate [cytosol] | several | - | k141_111_122 or k141_121_33 or k141_150_18 or k141_21_27 or (k141_21_26 and k141_99_31) | -
Methionine antiporter | H+ [extracellular space] + D-Methionine [cytosol] → H+ [cytosol] + D-Methionine [extracellular space] | several | - | k141_152_38 | -
Magnesium transport via ABC system | ATP [cytosol] + H2O [cytosol] + Magnesium [extracellular space] → ADP [cytosol] + H+ [cytosol] + Magnesium [cytosol] + Phosphate [cytosol] | several | 3.6.3.2 | k141_53_25 | -
Magnesium transport in/out via permease (no H+) | Magnesium [cytosol] ⇌ Magnesium [extracellular space] | several | - | k141_135_73 or k141_21_50 or k141_35_1 or k141_53_25 or k141_70_118 | -
Manganese transport via ABC system | ATP [cytosol] + H2O [cytosol] + Manganese [extracellular space] → ADP [cytosol] + H+ [cytosol] + Manganese [cytosol] + Phosphate [cytosol] | several | 3.6.3.35 | k141_115_101 or k141_70_134 or (k141_155_87 and k141_70_134) | -
Mn2t | 2 H+ [extracellular space] + Manganese [cytosol] → 2 H+ [cytosol] + Manganese [extracellular space] | several | - | k141_35_41 | -
Manganese transport in via proton symport | H+ [extracellular space] + Manganese [extracellular space] → H+ [cytosol] + Manganese [cytosol] | several | - | k141_35_41 | -
Molybdate transport via ABC system | ATP [cytosol] + H2O [cytosol] + Molybdate [extracellular space] → ADP [cytosol] + H+ [cytosol] + Molybdate [cytosol] + Phosphate [cytosol] | several | 3.6.3.29 | k141_121_33 and k141_124_13 | -
T06232b | ATP [cytosol] + H2O [cytosol] + Molybdate [cytosol] → ADP [cytosol] + H+ [cytosol] + Molybdate [extracellular space] + Phosphate [cytosol] | several | 3.6.3.29 | k141_121_33 and k141_124_13 | -
Nickel transport via ABC system | ATP [cytosol] + H2O [cytosol] + Nickel [extracellular space] → ADP [cytosol] + H+ [cytosol] + Nickel [cytosol] + Phosphate [cytosol] | several | 3.6.3.24 | k141_135_14 or k141_90_59 or k141_99_31 | -
Nickel transport in/out via permease(noH+) | Nickel [cytosol] ⇌ Nickel [extracellular space] | several | - | k141_35_1 | -
D-ribose transport via ABC system | ATP [cytosol] + H2O [cytosol] + D-Ribose [extracellular space] → ADP [cytosol] + H+ [cytosol] + Phosphate [cytosol] + D-Ribose [cytosol] | several | 3.6.3.17 | k141_106_60 or k141_162_1 or (k141_106_60 and k141_90_9) | -
D ribose transport out via ABC system | ATP [cytosol] + H2O [cytosol] + D-Ribose [cytosol] → ADP [cytosol] + H+ [cytosol] + Phosphate [cytosol] + D-Ribose [extracellular space] | several | - | k141_162_1 | -